1362_or_mb1_mdr_rdr_dp_mb2_lib_bz_fix (JorgeAEP/JorgeEspejel_MasterThesis): Valine, leucine, and isoleucine metabolism
Organism: an organism or community that the file does not name
25 reactions and 17 genes.
The model file names no subsystems; reactions are grouped by the subsystem or pathway that their identifiers have in BiGG, VMH, KEGG or MetaCyc, so a group may be only a fragment of its pathway.

- 2 Isobutyryl-CoA + O2 -> 2 2-Methylprop-2-enoyl-CoA + 2 H2O in the cytosol. Acyl CoA dehydrogenase  isobutyryl CoA (EC 1.3.99.2), encoded by EBJKAJ_03121.
- (R)-2,3-Dihydroxy-3-methylbutanoate -> 3-Methyl-2-oxobutanoate + H2O in the cytosol. Dihydroxy-acid dehydratase (2,3-dihydroxy-3-methylbutanoate) (EC 4.2.1.9), encoded by EBJKAJ_00664.
- 3-Methyl-2-oxobutanoate + Acetyl-CoA + H2O -> 3-Carboxy-3-hydroxy-4-methylpentanoate + CoA + H+ in the cytosol. 2-isopropylmalate synthase (EC 2.3.3.13), encoded by EBJKAJ_00670.
- 2-Isopropylmaleate + H2O <-> 3-Carboxy-3-hydroxy-4-methylpentanoate in the cytosol. 2-isopropylmalate hydratase (EC 4.2.1.33), encoded by EBJKAJ_00671 or EBJKAJ_00672 or (EBJKAJ_00671 and EBJKAJ_00672).
- H2O + NAD+ + L-Valine <-> 3-Methyl-2-oxobutanoate + H+ + NADH + Ammonium in the cytosol. Valine dehydrogenase (EC 1.4.1.23, 1.4.1.9), encoded by EBJKAJ_03760.
- 2-Oxoglutarate + L-Valine <-> 3-Methyl-2-oxobutanoate + L-Glutamate in the cytosol. Valine transaminase (EC 2.6.1.42, 2.6.1.6), encoded by EBJKAJ_00526 or EBJKAJ_00668.
- 3-Methyl-2-oxobutanoate + L-Alanine <-> Pyruvate + L-Valine in the cytosol. Valine-pyruvate aminotransferase (EC 2.6.1.66), encoded by EBJKAJ_01828.
- 2-Oxobutanoate + H+ + Pyruvate -> (S)-2-Aceto-2-hydroxybutanoate + CO2 in the cytosol. 2-aceto-2-hydroxybutanoate synthase (EC 2.2.1.6), encoded by EBJKAJ_00666.
- (S)-2-Aceto-2-hydroxybutanoate + H+ + NADPH <-> (R)-2,3-Dihydroxy-3-methylpentanoate + NADP+ in the cytosol. Ketol-acid reductoisomerase (2-Acetolactate) (EC 1.1.1.86), encoded by EBJKAJ_00665.
- (R)-2,3-Dihydroxy-3-methylpentanoate -> (S)-3-Methyl-2-oxopentanoate + H2O in the cytosol. Dihydroxy-acid dehydratase (2,3-dihydroxy-3-methylpentanoate) (EC 4.2.1.9), encoded by EBJKAJ_00664.
- 2-Oxoglutarate + L-Isoleucine <-> (S)-3-Methyl-2-oxopentanoate + L-Glutamate in the cytosol. Isoleucine transaminase (EC 2.6.1.42), encoded by EBJKAJ_00526 or EBJKAJ_00668.
- 2-Oxoglutarate + L-Leucine <-> 4-Methyl-2-oxopentanoate + L-Glutamate in the cytosol. Leucine transaminase (EC 2.6.1.42, 2.6.1.6, 2.6.1.67), encoded by EBJKAJ_00668.
- 4-Methyl-2-oxopentanoate + L-Glutamate -> 2-Oxoglutarate + L-Leucine in the cytosol. Leucine transaminase (irreversible) (EC 2.6.1.42, 2.6.1.6, 2.6.1.67), encoded by EBJKAJ_00526.
- H2O + L-Leucine + NAD+ <-> 4-Methyl-2-oxopentanoate + H+ + NADH + Ammonium in the cytosol. L leucine dehydrogenase (EC 1.4.1.9), encoded by EBJKAJ_03760.
- H+ + 2 Pyruvate -> (S)-2-Acetolactate + CO2 in the cytosol. Acetolactate synthase (EC 2.2.1.6), encoded by EBJKAJ_00666 or EBJKAJ_02776.
- (R)-2,3-Dihydroxy-3-methylbutanoate + NADP+ <-> (S)-2-Acetolactate + H+ + NADPH in the cytosol. Ketol-acid reductoisomerase (2,3-dihydroxy-3-methylbutanoate) (EC 1.1.1.383, 1.1.1.86), encoded by EBJKAJ_00665.
- 3-Hydroxy-2-methylpropanoate + NAD+ -> H+ + (S)-Methylmalonate semialdehyde + NADH in the cytosol. 3-hydroxyisobutyrate dehydrogenase (EC 1.1.1.35), encoded by EBJKAJ_01010.
- 3-Carboxy-2-hydroxy-4-methylpentanoate + NAD+ -> 3-Carboxy-4-methyl-2-oxopentanoate + H+ + NADH in the cytosol. 3-isopropylmalate dehydrogenase (EC 1.1.1.85), encoded by EBJKAJ_00065 or EBJKAJ_00673.
- 3-Carboxy-4-methyl-2-oxopentanoate + H+ -> 4-Methyl-2-oxopentanoate + CO2 in the cytosol. 2-Oxo-4-methyl-3-carboxypentanoate decarboxylation (EC 1.1.1.85), encoded by EBJKAJ_00065 (can also be spontaneous).
- 3-Carboxy-2-hydroxy-4-methylpentanoate <-> 2-Isopropylmaleate + H2O in the cytosol. 3-isopropylmalate dehydratase (EC 4.2.1.33), encoded by EBJKAJ_00671 or EBJKAJ_00672 or (EBJKAJ_00671 and EBJKAJ_00672).
- 3-Methylbutanoic acid + ATP + CoA -> AMP + Isovaleryl-CoA + Diphosphate in the cytosol. Isovaleryl CoA synthetase, no gene assigned.
- FAD + 2-methylbutanoyl-CoA -> FADH2 + 4 H+ + Trans-2-Methylbut-2-enoyl-CoA in the cytosol. MB2CFO, encoded by EBJKAJ_03121.
- 2-Methyl-3-oxopropanoate + CoA + NAD+ -> CO2 + NADH + Propanoyl-CoA in the cytosol. Methylmalonate semialdehyde dehydrogenase (EC 1.2.1.27), no gene assigned.
- L-Threonine -> 2-Oxobutanoate + Ammonium in the cytosol. L-threonine deaminase (EC 4.3.1.19), encoded by EBJKAJ_00669 or EBJKAJ_01380.
- 2-Oxobutanoate + Hydroxy ethyl Thiamin diphosphate -> (S)-2-Aceto-2-hydroxybutanoate + Thiamine diphosphate in the cytosol. Isoleucine biosynthesi step i, encoded by EBJKAJ_00666.

Genes: EBJKAJ_00666, EBJKAJ_02776, EBJKAJ_03121, EBJKAJ_00664, EBJKAJ_01010, EBJKAJ_00526, EBJKAJ_00668, EBJKAJ_00065, EBJKAJ_00673, EBJKAJ_00671, EBJKAJ_00672, EBJKAJ_00670, EBJKAJ_00665, EBJKAJ_03760, EBJKAJ_00669, EBJKAJ_01380, EBJKAJ_01828